# De Novo Triacylglycerol Biosynthesis TG(18:0/18:0/18:1(9Z)) (SMP0065799, PW066809)

Organism: Mus musculus
Category: Metabolic

## Reactions
1. NADH + Dihydroxyacetone phosphate + Hydrogen Ion => NAD + Glycerol 3-phosphate; enzyme: Glycerol-3-phosphate dehydrogenase [NAD(+)], cytoplasmic (Gpd1)
2. Stearoyl-CoA + Glycerol 3-phosphate => Coenzyme A + LPA(18:0/0:0); enzyme: Glycerol-3-phosphate acyltransferase 1, mitochondrial (Gpam)
3. Transport: LPA(18:0/0:0) [Mitochondrial Outer Membrane] => LPA(18:0/0:0) [Endoplasmic Reticulum Membrane]
4. Stearoyl-CoA + LPA(18:0/0:0) => Coenzyme A + PA(18:0/18:0); enzyme: 1-acyl-sn-glycerol-3-phosphate acyltransferase beta (Agpat2)
5. Water + PA(18:0/18:0) => DG(18:0/18:0/0:0) + Phosphate; enzyme: Phosphatidate phosphatase LPIN1 (Lpin1)
6. Oleoyl-CoA + DG(18:0/18:0/0:0) => Coenzyme A + TG(18:0/18:0/18:1(9Z))[iso3]; enzyme: Diacylglycerol O-acyltransferase 1 (Dgat1)

## Linked pathways
Glycolysis via Dihydroxyacetone phosphate

## Proteins
Diacylglycerol O-acyltransferase 1 (Dgat1, Q9Z2A7); Glycerol-3-phosphate acyltransferase 1, mitochondrial (Gpam, Q61586); Phosphatidate phosphatase LPIN1 (Lpin1, Q91ZP3); 1-acyl-sn-glycerol-3-phosphate acyltransferase beta (Agpat2, Q8K3K7); Glycerol-3-phosphate dehydrogenase [NAD(+)], cytoplasmic (Gpd1, P13707)

## Metabolites
Coenzyme A; DG(18:0/18:0/0:0); Dihydroxyacetone phosphate; Glycerol 3-phosphate; Hydrogen Ion; LPA(18:0/0:0); NAD; NADH; Oleoyl-CoA; PA(18:0/18:0); Phosphate; Stearoyl-CoA; TG(18:0/18:0/18:1(9Z))[iso3]; Water

## Description
A triglyceride (TG, triacylglycerol, TAG, or triacylglyceride) is an ester derived from glycerol and three fatty acids. Triglycerides are the main constituents of body fat in humans and other animals, as well as vegetable fat. They are also present in the blood to enable the bidirectional transference of adipose fat and blood glucose from the liver, and are a major component of human skin oils (Wikipedia). De novo biosynthesis of triglycerides is also known as the phosphatidic acid pathway, and it is mainly associated with the liver and adipose tissue. All membrane-localized enzymes are coloured dark green in the image. First, dihydroxyacetone phosphate (or glycerone phosphate) from glycolysis is used by the cytosolic enzyme glycerol-3-phosphate dehydrogenase [NAD(+)] to synthesize sn-glycerol 3-phosphate. Second, the mitochondrial outer membrane enzyme glycerol-3-phosphate acyltransferase esterifies an acyl-group to the sn-1 position of sn-glycerol 3-phosphate to form 1-acyl-sn-glycerol 3-phosphate (lysophosphatidic acid or LPA). The next three steps are localized to the endoplasmic reticulum membrane. The enzyme 1-acyl-sn-glycerol-3-phosphate acyltransferase converts LPA into phosphatidic acid (1,2-diacyl-sn-glycerol 3-phosphate) by esterifying an acyl-group to the sn-2 position of the glycerol backbone. Next, magnesium-dependent phosphatidate phosphatase catalyzes the conversion of phosphatidic acid into diacylglycerol. Last, the enzyme diacylglycerol O-acyltransferase synthesizes triacylglycerol from diacylglycerol and a fatty acyl-CoA.